Pathway: Microbial metabolism in diverse environments - Mesorhizobium sp. Pch-S (part 2 of 3)
KEGG pathway mesp01120
Organism: Mesorhizobium sp. Pch-S (Prokaryotes > Bacteria > Alphaproteobacteria > Mesorhizobium)
Genes are placed on KEGG's reference pathway by orthology. The organism may not use every step.

Further reactions:
* Benzoate <=> (1R,6S)-1,6-Dihydroxycyclohexa-2,4-diene-1-carboxylate. Benzoate + NADH + H+ + Oxygen <=> (1R,6S)-1,6-Dihydroxycyclohexa-2,4-diene-1-carboxylate + NAD+ (R05621, EC 1.14.12.10). Catalysed by benzoate/toluate 1,2-dioxygenase reductase component: C1M53_19675.
* Toluate <=> cis-1,2-Dihydroxy-4-methylcyclohexa-3,5-diene-1-carboxylate. Toluate + Oxygen + NADH + H+ <=> cis-1,2-Dihydroxy-4-methylcyclohexa-3,5-diene-1-carboxylate + NAD+ (R05290, EC 1.14.12.-). Catalysed by benzoate/toluate 1,2-dioxygenase reductase component: C1M53_19675.
* o-Toluate <=> 1,2-Dihydroxy-6-methylcyclohexa-3,5-dienecarboxylate. o-Toluate + Oxygen + NADH + H+ <=> 1,2-Dihydroxy-6-methylcyclohexa-3,5-dienecarboxylate + NAD+ (R05428, EC 1.14.12.-). Catalysed by benzoate/toluate 1,2-dioxygenase reductase component: C1M53_19675.
* m-Methylbenzoate <=> 1,6-Dihydroxy-5-methylcyclohexa-2,4-dienecarboxylate. m-Methylbenzoate + NADH + Oxygen + H+ <=> 1,6-Dihydroxy-5-methylcyclohexa-2,4-dienecarboxylate + NAD+ (R05665, EC 1.14.12.-). Catalysed by benzoate/toluate 1,2-dioxygenase reductase component: C1M53_19675.
* Acetate <=> Acetyl-CoA. ATP + Acetate + CoA <=> AMP + Diphosphate + Acetyl-CoA (R00235, EC 6.2.1.1). Catalysed by acetyl-CoA synthetase: acs (C1M53_12690), C1M53_16580.
* Formate + Tetrahydrofolate <=> 10-Formyltetrahydrofolate. Tetrahydrofolate + Formate + ATP <=> ADP + Orthophosphate + 10-Formyltetrahydrofolate (R00943, EC 6.3.4.3). Catalysed by formate--tetrahydrofolate ligase: C1M53_18765, C1M53_19830.
* 10-Formyltetrahydrofolate <=> 5,10-Methenyltetrahydrofolate. 5,10-Methenyltetrahydrofolate + H2O <=> 10-Formyltetrahydrofolate + H+ (R01655, EC 3.5.4.9). Catalysed by methylenetetrahydrofolate dehydrogenase (NADP+) / methenyltetrahydrofolate cyclohydrolase: C1M53_04835, C1M53_05380, C1M53_18770.
* 5,10-Methenyltetrahydrofolate <=> 5,10-Methylenetetrahydrofolate. 5,10-Methylenetetrahydrofolate + NADP+ <=> 5,10-Methenyltetrahydrofolate + NADPH (R01220, EC 1.5.1.5). Catalysed by methylenetetrahydrofolate dehydrogenase (NADP+) / methenyltetrahydrofolate cyclohydrolase: C1M53_04835, C1M53_05380, C1M53_18770.
* 5,10-Methylenetetrahydrofolate <=> 5-Methyltetrahydrofolate. 5-Methyltetrahydrofolate + NAD+ <=> 5,10-Methylenetetrahydrofolate + NADH + H+ (R07168, EC 1.5.1.54). Catalysed by methylenetetrahydrofolate reductase (NADH): metF (C1M53_22300), C1M53_24360.
* 2,5-Dihydroxypyridine <=> N-Formylmaleamic acid. 2,5-Dihydroxypyridine + Oxygen <=> N-Formylmaleamic acid (R09125, EC 1.13.11.9). Catalysed by 2,5-dihydroxypyridine 5,6-dioxygenase: C1M53_21410.
* Maleic acid <=> Fumarate (R01087, EC 5.2.1.1). Catalysed by maleate isomerase: eutA (C1M53_04410).
* (2R)-3-Sulfolactate <=> 3-Sulfopyruvate. (2R)-3-Sulfolactate + NAD+ <=> 3-Sulfopyruvate + NADH + H+ (R07136, EC 1.1.1.37). Catalysed by malate dehydrogenase: mdh.
* D-Galactonate <=> 2-Dehydro-3-deoxy-D-galactonate. D-Galactonate <=> 2-Dehydro-3-deoxy-D-galactonate + H2O (R03033, EC 4.2.1.6). Catalysed by galactonate dehydratase: C1M53_22705.
* L-Aspartate <=> 4-Phospho-L-aspartate. ATP + L-Aspartate <=> ADP + 4-Phospho-L-aspartate (R00480, EC 2.7.2.4). Catalysed by aspartate kinase: C1M53_15155.
* 4-Phospho-L-aspartate <=> L-Aspartate 4-semialdehyde. L-Aspartate 4-semialdehyde + Orthophosphate + NADP+ <=> 4-Phospho-L-aspartate + NADPH + H+ (R02291, EC 1.2.1.11). Catalysed by aspartate-semialdehyde dehydrogenase: C1M53_11850.
* 2-Hydroxy-5-carboxymethylmuconate semialdehyde <=> 5-Carboxymethyl-2-hydroxymuconate. 2-Hydroxy-5-carboxymethylmuconate semialdehyde + NAD+ + H2O <=> 5-Carboxymethyl-2-hydroxymuconate + NADH + H+ (R04418, EC 1.2.1.60). Catalysed by 5-carboxymethyl-2-hydroxymuconic-semialdehyde dehydrogenase: hpaE (C1M53_16515).
* 5-Carboxymethyl-2-hydroxymuconate <=> 5-Carboxy-2-oxohept-3-enedioate (R04379, EC 5.3.3.10). Catalysed by 5-carboxymethyl-2-hydroxymuconate isomerase: C1M53_16520.
* 2-Hydroxycyclohexane-1-carbonyl-CoA <=> 2-Oxocyclohexane-1-carbonyl-CoA. 2-Hydroxycyclohexane-1-carbonyl-CoA + NAD+ <=> 2-Oxocyclohexane-1-carbonyl-CoA + NADH + H+ (R05582, EC 1.1.1.-). Catalysed by 2-hydroxycyclohexanecarboxyl-CoA dehydrogenase: C1M53_02705.
* Trimethylamine <=> 2-(Methylthio)ethanesulfonate. Trimethylamine + Coenzyme M <=> 2-(Methylthio)ethanesulfonate + Dimethylamine (R09124, EC 2.1.1.250). Catalysed by trimethylamine---corrinoid protein Co-methyltransferase: C1M53_07345, C1M53_09220, C1M53_13025, C1M53_21980, C1M53_24405, C1M53_24485.
* S,S-Dimethyl-beta-propiothetin <=> Dimethyl sulfide + Acrylic acid (R02574, EC 4.4.1.3). Catalysed by dimethylpropiothetin dethiomethylase: C1M53_24520.
* 3-Oxopropanoate <=> Acetyl-CoA. 3-Oxopropanoate + CoA + NAD+ <=> Acetyl-CoA + CO2 + NADH + H+ (R00705, EC 1.2.1.18, 1.2.1.27). Catalysed by malonate-semialdehyde dehydrogenase (acetylating) / methylmalonate-semialdehyde dehydrogenase: mmsA (C1M53_13190).
* 3-Oxopropanoate <=> Acetyl-CoA. 3-Oxopropanoate + CoA + NADP+ <=> Acetyl-CoA + CO2 + NADPH + H+ (R00706, EC 1.2.1.18). Catalysed by malonate-semialdehyde dehydrogenase (acetylating) / methylmalonate-semialdehyde dehydrogenase: mmsA.
* D-Fructose 6-phosphate <=> D-Fructose 1,6-bisphosphate. ATP + D-Fructose 6-phosphate <=> ADP + D-Fructose 1,6-bisphosphate (R00756, EC 2.7.1.11). Catalysed by ATP-dependent phosphofructokinase / diphosphate-dependent phosphofructokinase: C1M53_03050.
* Oxaloacetate <=> Phosphoenolpyruvate. ATP + Oxaloacetate <=> ADP + Phosphoenolpyruvate + CO2 (R00341, EC 4.1.1.49). Catalysed by phosphoenolpyruvate carboxykinase (ATP): C1M53_10035.
* (Z)-But-2-ene-1,2,3-tricarboxylate <=> (2S,3R)-3-Hydroxybutane-1,2,3-tricarboxylate. (2S,3R)-3-Hydroxybutane-1,2,3-tricarboxylate <=> (Z)-But-2-ene-1,2,3-tricarboxylate + H2O (R04425, EC 4.2.1.99). Catalysed by aconitate hydratase A / 2-methylisocitrate dehydratase: acnA.
* Acetaldehyde <=> Acetate. Acetaldehyde + NAD+ + H2O <=> Acetate + NADH + H+ (R00710, EC 1.2.1.3). Catalysed by aldehyde dehydrogenase (NAD+): C1M53_03060, C1M53_05335, C1M53_21185.
* Glycolate <=> Glyoxylate. Glycolate + NADP+ <=> Glyoxylate + NADPH + H+ (R00465, EC 1.1.1.79). Catalysed by glyoxylate/hydroxypyruvate reductase: C1M53_11220.
* Glycolate <=> Glyoxylate. Glycolate + Oxygen <=> Glyoxylate + Hydrogen peroxide (R00475, EC 1.1.3.15). Catalysed by glycolate dehydrogenase FAD-linked subunit: C1M53_04875; glycolate dehydrogenase FAD-binding subunit: C1M53_04860.
* Glycolate <=> Glyoxylate. Glycolate + Acceptor <=> Glyoxylate + Reduced acceptor (R00476, EC 1.1.99.14). Catalysed by glycolate dehydrogenase FAD-linked subunit: C1M53_04875; glycolate dehydrogenase FAD-binding subunit: C1M53_04860.
* Glycolate <=> Glyoxylate. Glycolate + NAD+ <=> Glyoxylate + NADH + H+ (R00717, EC 1.1.1.26). Catalysed by glyoxylate reductase: C1M53_01910.
* Fumarate + Acetoacetate <=> 4-Fumarylacetoacetate. Acetoacetate + Fumarate <=> 4-Fumarylacetoacetate + H2O (R01364, EC 3.7.1.2). Catalysed by fumarylacetoacetate (FAA) hydrolase: C1M53_25780.
* (S)-Malate <=> Glyoxylate. (S)-Malate + CoA <=> Acetyl-CoA + H2O + Glyoxylate (R00472, EC 2.3.3.9). Catalysed by malate synthase: C1M53_02120.
* Pyruvate <=> Phosphoenolpyruvate. ATP + Pyruvate <=> ADP + Phosphoenolpyruvate (R00200, EC 2.7.1.40). Catalysed by pyruvate kinase: pyk (C1M53_14420).
* Phosphoenolpyruvate <=> 3-Phosphonopyruvate (R00661, EC 5.4.2.9). Catalysed by phosphoenolpyruvate phosphomutase: C1M53_20905, aepX (C1M53_20975).
* Phosphonoacetaldehyde <=> Phosphonoacetate. Phosphonoacetaldehyde + NAD+ + H2O <=> Phosphonoacetate + NADH + H+ (R04251, EC 1.2.1.-). Catalysed by phosphonoacetaldehyde dehydrogenase: phnY (C1M53_19325).
* Phosphonoacetate <=> Acetate. Phosphonoacetate + H2O <=> Acetate + Orthophosphate (R00318, EC 3.11.1.2). Catalysed by phosphonoacetate hydrolase: phnA (C1M53_19320).
* Enolpyruvoyl-2-diphospho-5'-guanosine + 7,8-Didemethyl-8-hydroxy-5-deazariboflavin <=> Dehydro coenzyme F420-0. Enolpyruvoyl-2-diphospho-5'-guanosine + 7,8-Didemethyl-8-hydroxy-5-deazariboflavin <=> GMP + Dehydro coenzyme F420-0 (R12648, EC 2.7.8.28). Catalysed by LPPG:FO 2-phospho-L-lactate transferase: C1M53_21075.
* Pyruvate <=> Acetyl-CoA. Pyruvate + CoA + NAD+ <=> Acetyl-CoA + CO2 + NADH + H+ (R00209, EC 1.2.1.104). Catalysed by pyruvate dehydrogenase E1 component subunit alpha: pdhA (C1M53_27195); pyruvate dehydrogenase E1 component subunit beta: C1M53_27200; dihydrolipoyl dehydrogenase: lpdA (C1M53_11685), C1M53_11955, lpdA (C1M53_27215); pyruvate dehydrogenase E2 component (dihydrolipoyllysine-residue acetyltransferase): C1M53_03720, C1M53_27205.
* Pyruvate + Succinate semialdehyde <=> 2,4-Dihydroxyhept-2-enedioate. Succinate semialdehyde + Pyruvate <=> 2,4-Dihydroxyhept-2-enedioate (R01647, EC 4.1.2.52). Catalysed by 4-hydroxy-2-oxoheptanedioate aldolase: C1M53_30995.
* Succinate semialdehyde <=> Succinate. Succinate semialdehyde + NAD+ + H2O <=> Succinate + NADH + H+ (R00713, EC 1.2.1.16). Catalysed by succinate-semialdehyde dehydrogenase / glutarate-semialdehyde dehydrogenase: C1M53_19095, C1M53_24655.
* Succinate semialdehyde <=> Succinate. Succinate semialdehyde + NADP+ + H2O <=> Succinate + NADPH + H+ (R00714, EC 1.2.1.16, 1.2.1.79). Catalysed by succinate-semialdehyde dehydrogenase / glutarate-semialdehyde dehydrogenase: C1M53_19095, C1M53_24655.
* (S)-3-Hydroxybutanoyl-CoA <=> Acetoacetyl-CoA. (S)-3-Hydroxybutanoyl-CoA + NADP+ <=> Acetoacetyl-CoA + NADPH + H+ (R01976, EC 1.1.1.157). Catalysed by 3-hydroxybutyryl-CoA dehydrogenase: C1M53_14925.
* 3-Methyl-cis,cis-hexadienedioate <=> 3-Methylmuconolactone (R09229, EC 5.5.1.1). Catalysed by muconate cycloisomerase: C1M53_01420.
* L-Glutamate <=> L-Glutamine. 2 L-Glutamate + NADP+ <=> L-Glutamine + 2-Oxoglutarate + NADPH + H+ (R00114, EC 1.4.1.13). Catalysed by glutamate synthase (NADPH) large chain: C1M53_17930.
* 2-Oxoglutarate <=> Succinyl-CoA. 2-Oxoglutarate + CoA + NAD+ <=> Succinyl-CoA + CO2 + NADH + H+ (R08549, EC 1.2.1.105). Catalysed by 2-oxoglutarate dehydrogenase E1 component: sucA (C1M53_11990); dihydrolipoyl dehydrogenase: lpdA, C1M53_11955; 2-oxoglutarate dehydrogenase E2 component (dihydrolipoamide succinyltransferase): C1M53_11985.
* 4-Aminobutanoate <=> Succinate semialdehyde. 4-Aminobutanoate + 2-Oxoglutarate <=> Succinate semialdehyde + L-Glutamate (R01648, EC 2.6.1.19). Catalysed by 4-aminobutyrate aminotransferase: C1M53_10230, C1M53_19685; 4-aminobutyrate aminotransferase / (S)-3-amino-2-methylpropionate transaminase / 5-aminovalerate transaminase: C1M53_05535.
* 4-Aminobutanoate <=> Succinate semialdehyde. 4-Aminobutanoate + Pyruvate <=> Succinate semialdehyde + L-Alanine (R10178, EC 2.6.1.96). Catalysed by 4-aminobutyrate---pyruvate transaminase: C1M53_19140, C1M53_23500.
* L-Glutamate <=> L-Glutamyl-tRNA(Glu). tRNA(Glu) + L-Glutamate + ATP <=> L-Glutamyl-tRNA(Glu) + Diphosphate + AMP (R05578, EC 6.1.1.17). Catalysed by glutamyl-tRNA synthetase: C1M53_27055, C1M53_28490.
* (S)-4-Amino-5-oxopentanoate <=> 5-Aminolevulinate. 5-Aminolevulinate <=> (S)-4-Amino-5-oxopentanoate (R02272, EC 5.4.3.8). Catalysed by glutamate-1-semialdehyde 2,1-aminomutase: C1M53_01235, C1M53_02855, C1M53_10870, C1M53_19235, C1M53_28125.
* Porphobilinogen <=> Hydroxymethylbilane. 4 Porphobilinogen + H2O <=> Hydroxymethylbilane + 4 Ammonia (R00084, EC 2.5.1.61). Catalysed by hydroxymethylbilane synthase: C1M53_12430.
* Hydroxymethylbilane <=> Uroporphyrinogen III. Hydroxymethylbilane <=> Uroporphyrinogen III + H2O (R03165, EC 4.2.1.75). Catalysed by uroporphyrinogen-III synthase: C1M53_12435.
* Uroporphyrinogen III <=> Precorrin 2. 2 S-Adenosyl-L-methionine + Uroporphyrinogen III <=> 2 S-Adenosyl-L-homocysteine + Precorrin 2 (R03194, EC 2.1.1.107). Catalysed by uroporphyrin-III C-methyltransferase / precorrin-2 dehydrogenase / sirohydrochlorin ferrochelatase: cobA (C1M53_16815); uroporphyrin-III C-methyltransferase: cobA (C1M53_23815).
* Precorrin 2 <=> Sirohydrochlorin. Precorrin 2 + NAD+ <=> Sirohydrochlorin + NADH + H+ (R03947, EC 1.3.1.76). Catalysed by uroporphyrin-III C-methyltransferase / precorrin-2 dehydrogenase / sirohydrochlorin ferrochelatase: cobA.
* Isocitrate <=> Glyoxylate. Isocitrate <=> Succinate + Glyoxylate (R00479, EC 4.1.3.1). Catalysed by isocitrate/methylisocitrate lyase: C1M53_05280.
* 3-Phospho-D-glycerate <=> 3-Phosphonooxypyruvate. 3-Phospho-D-glycerate + NAD+ <=> 3-Phosphonooxypyruvate + NADH + H+ (R01513, EC 1.1.1.95). Catalysed by D-3-phosphoglycerate dehydrogenase / 2-oxoglutarate reductase: C1M53_13470, C1M53_17405.
* D-Fructose 6-phosphate <=> D-Erythrose 4-phosphate. D-Fructose 6-phosphate + Orthophosphate <=> Acetyl phosphate + D-Erythrose 4-phosphate + H2O (R00761, EC 4.1.2.22). Catalysed by xylulose-5-phosphate/fructose-6-phosphate phosphoketolase: C1M53_16085.
* D-Fructose 6-phosphate <=> D-Fructose 1,6-bisphosphate. Diphosphate + D-Fructose 6-phosphate <=> Orthophosphate + D-Fructose 1,6-bisphosphate (R00764, EC 2.7.1.90). Catalysed by ATP-dependent phosphofructokinase / diphosphate-dependent phosphofructokinase: C1M53_03050.
* D-Ribose 5-phosphate <=> 5-Phospho-alpha-D-ribose 1-diphosphate. ATP + D-Ribose 5-phosphate <=> AMP + 5-Phospho-alpha-D-ribose 1-diphosphate (R01049, EC 2.7.6.1). Catalysed by ribose-phosphate pyrophosphokinase: C1M53_20115.
* L-Lysine <=> N6-Hydroxy-L-lysine. L-Lysine + Oxygen + NADPH + H+ <=> N6-Hydroxy-L-lysine + NADP+ + H2O (R00448, EC 1.14.13.59). Catalysed by lysine N6-hydroxylase: C1M53_02775.
* N6-Acetyl-N6-hydroxy-L-lysine <=> N2-Citryl-N6-acetyl-N6-hydroxy-L-lysine. Citrate + N6-Acetyl-N6-hydroxy-L-lysine + ATP <=> N2-Citryl-N6-acetyl-N6-hydroxy-L-lysine + AMP + Diphosphate (R10090, EC 6.3.2.38). Catalysed by N2-citryl-N6-acetyl-N6-hydroxylysine synthase: C1M53_02790.
* N2-Citryl-N6-acetyl-N6-hydroxy-L-lysine <=> Aerobactin. N2-Citryl-N6-acetyl-N6-hydroxy-L-lysine + N6-Acetyl-N6-hydroxy-L-lysine + ATP <=> Aerobactin + AMP + Diphosphate (R10091, EC 6.3.2.39). Catalysed by aerobactin synthase: C1M53_02780.
* D-Lysine <=> 6-Amino-2-oxohexanoate. D-Lysine + 2-Oxo acid <=> 6-Amino-2-oxohexanoate + D-Amino acid (R02851, EC 2.6.1.21). Catalysed by D-alanine transaminase: C1M53_27265.
* L-Serine <=> O-Acetyl-L-serine. L-Serine + Acetyl-CoA <=> O-Acetyl-L-serine + CoA (R00586, EC 2.3.1.30). Catalysed by serine O-acetyltransferase: cysE (C1M53_30300).
* Hydrogen sulfide + O-Acetyl-L-serine <=> Acetate + L-Cysteine. O-Acetyl-L-serine + Hydrogen sulfide <=> L-Cysteine + Acetate (R00897, EC 2.5.1.47). Catalysed by cysteine synthase: cysK (C1M53_02355), C1M53_25865.
* L-Serine <=> 5,10-Methylenetetrahydromethanopterin. L-Serine + 5,6,7,8-Tetrahydromethanopterin <=> 5,10-Methylenetetrahydromethanopterin + Glycine + H2O (R09099, EC 2.1.2.1). Catalysed by glycine hydroxymethyltransferase: glyA.
* 2-Phospho-D-glycerate <=> 3-Phospho-D-glycerate (R01518, EC 5.4.2.11). Catalysed by 2,3-bisphosphoglycerate-dependent phosphoglycerate mutase: C1M53_10490; 2,3-bisphosphoglycerate-dependent phosphoglycerate mutase: C1M53_15335.
* alpha-D-Glucose 6-phosphate <=> beta-D-Fructose 6-phosphate (R02740, EC 5.3.1.9). Catalysed by glucose-6-phosphate isomerase: C1M53_09200.
* Toluate <=> cis-1,2-Dihydroxy-4-methylcyclohexa-3,5-diene-1-carboxylate. Toluate + Oxygen + NADPH + H+ <=> cis-1,2-Dihydroxy-4-methylcyclohexa-3,5-diene-1-carboxylate + NADP+ (R05291, EC 1.14.12.-). Catalysed by benzoate/toluate 1,2-dioxygenase reductase component: C1M53_19675.
* Homogentisate <=> 4-Maleylacetoacetate. Homogentisate + Oxygen <=> 4-Maleylacetoacetate (R02519, EC 1.13.11.5). Catalysed by homogentisate 1,2-dioxygenase: C1M53_25770.
* 4-Maleylacetoacetate <=> 4-Fumarylacetoacetate (R03181, EC 5.2.1.2). Catalysed by maleylacetoacetate isomerase: maiA (C1M53_29000).
* 2,5-Dihydroxybenzoate <=> Maleylpyruvate. 2,5-Dihydroxybenzoate + Oxygen <=> Maleylpyruvate (R02656, EC 1.13.11.4). Catalysed by gentisate 1,2-dioxygenase: C1M53_21390, C1M53_21485.
* 3-Fumarylpyruvate <=> Fumarate + Pyruvate. 3-Fumarylpyruvate + H2O <=> Fumarate + Pyruvate (R01085, EC 3.7.1.20). Catalysed by fumarylpyruvate hydrolase: C1M53_21490, C1M53_28995.
* 3,4-Dihydroxybenzoate <=> 3-Carboxy-cis,cis-muconate. 3,4-Dihydroxybenzoate + Oxygen <=> 3-Carboxy-cis,cis-muconate (R01631, EC 1.13.11.3). Catalysed by protocatechuate 3,4-dioxygenase, alpha subunit: pcaG (C1M53_21755); protocatechuate 3,4-dioxygenase, beta subunit: pcaH (C1M53_21760).
* Formate <=> CO2. Formate + NAD+ <=> H+ + CO2 + NADH (R00519, EC 1.17.1.9). Catalysed by formate dehydrogenase major subunit: C1M53_09355; formate dehydrogenase iron-sulfur subunit: C1M53_09350; formate dehydrogenase subunit delta: C1M53_09365; formate dehydrogenase subunit gamma: C1M53_09345.
* 4-Hydroxybenzoate <=> 3,4-Dihydroxybenzoate. 4-Hydroxybenzoate + Oxygen + NADPH + H+ <=> 3,4-Dihydroxybenzoate + NADP+ + H2O (R01298, EC 1.14.13.2). Catalysed by p-hydroxybenzoate 3-monooxygenase: pobA (C1M53_21780).
* Benzoate <=> (1R,6S)-1,6-Dihydroxycyclohexa-2,4-diene-1-carboxylate. Benzoate + NADPH + H+ + Oxygen <=> (1R,6S)-1,6-Dihydroxycyclohexa-2,4-diene-1-carboxylate + NADP+ (R05622, EC 1.14.12.10). Catalysed by benzoate/toluate 1,2-dioxygenase reductase component: C1M53_19675.
* 2,3-Dihydroxytoluene <=> 2-Hydroxy-6-keto-2,4-heptadienoate. 2,3-Dihydroxytoluene + Oxygen <=> 2-Hydroxy-6-keto-2,4-heptadienoate (R04089, EC 1.13.11.2). Catalysed by catechol 2,3-dioxygenase: C1M53_30985.
* 6-Hydroxynicotinate <=> 6-Oxo-1,4,5,6-tetrahydronicotinate. 6-Hydroxynicotinate + Reduced ferredoxin <=> 6-Oxo-1,4,5,6-tetrahydronicotinate + Oxidized ferredoxin (R03164, EC 1.3.7.1). Catalysed by 6-hydroxynicotinate reductase: C1M53_10265.
* Methylamine <=> Formaldehyde. Methylamine + H2O + 2 Amicyanin <=> Formaldehyde + Ammonia + 2 Reduced amicyanin + 2 H+ (R00606, EC 1.4.9.1). Catalysed by methylamine dehydrogenase light chain: C1M53_03995; methylamine dehydrogenase heavy chain: C1M53_03980.
* Formaldehyde <=> Formate. Formaldehyde + NAD+ + H2O <=> Formate + NADH + H+ (R00604, EC 1.2.1.46). Catalysed by glutathione-independent formaldehyde dehydrogenase: fdhA (C1M53_23315).
* S-(Hydroxymethyl)glutathione <=> S-Formylglutathione. S-(Hydroxymethyl)glutathione + NAD+ <=> S-Formylglutathione + NADH + H+ (R06983, EC 1.1.1.284). Catalysed by S-(hydroxymethyl)glutathione dehydrogenase / alcohol dehydrogenase: C1M53_18870.
* S-Formylglutathione <=> Formate. S-Formylglutathione + H2O <=> Formate + Glutathione (R00527, EC 3.1.2.12). Catalysed by S-formylglutathione hydrolase: fghA (C1M53_18875).
* Methylamine <=> N-Methyl-L-glutamate. Methylamine + L-Glutamate <=> Ammonia + N-Methyl-L-glutamate (R01586, EC 2.1.1.21). Catalysed by methylamine---glutamate N-methyltransferase subunit A: C1M53_18715; methylamine---glutamate N-methyltransferase subunit B: C1M53_18720; methylamine---glutamate N-methyltransferase subunit C: C1M53_18725.
* N-Methyl-L-glutamate <=> Formaldehyde. N-Methyl-L-glutamate + Acceptor + H2O <=> L-Glutamate + Formaldehyde + Reduced acceptor (R00609, EC 1.5.99.5). Catalysed by methylglutamate dehydrogenase subunit B: C1M53_18740, C1M53_24260; methylglutamate dehydrogenase subunit C: C1M53_18745, C1M53_24255; methylglutamate dehydrogenase subunit D: C1M53_18750, C1M53_24250.
* Coenzyme F420 <=> Reduced coenzyme F420. Coenzyme F420 + Hydrogen <=> Reduced coenzyme F420 (R03025, EC 1.12.98.1). Catalysed by coenzyme F420 hydrogenase subunit beta: C1M53_28665.
* D-Gluconic acid <=> 6-Phospho-D-gluconate. ATP + D-Gluconic acid <=> ADP + 6-Phospho-D-gluconate (R01737, EC 2.7.1.12). Catalysed by gluconokinase: C1M53_22035.
* 2-Dehydro-3-deoxy-D-gluconate <=> (4S)-4,6-Dihydroxy-2,5-dioxohexanoate. 2-Dehydro-3-deoxy-D-gluconate + NAD+ <=> (4S)-4,6-Dihydroxy-2,5-dioxohexanoate + NADH + H+ (R01542, EC 1.1.1.127). Catalysed by 2-dehydro-3-deoxy-D-gluconate 5-dehydrogenase: kduD (C1M53_04205).
* L-Aspartate 4-semialdehyde <=> (2S,4S)-4-Hydroxy-2,3,4,5-tetrahydrodipicolinate. L-Aspartate 4-semialdehyde + Pyruvate <=> (2S,4S)-4-Hydroxy-2,3,4,5-tetrahydrodipicolinate + H2O (R10147, EC 4.3.3.7). Catalysed by 4-hydroxy-tetrahydrodipicolinate synthase: C1M53_00565, C1M53_05430, C1M53_06575, C1M53_19010, C1M53_19250.
* 5-Hydroxyectoine <=> (2S,3S)-2-Acetamido-3-hydroxy-4-aminobutyrate. 5-Hydroxyectoine + H2O <=> (2S,3S)-2-Acetamido-3-hydroxy-4-aminobutyrate (R13638, EC 3.5.4.44). Catalysed by ectoine hydrolase: doeA.
* (2S,3S)-2-Acetamido-3-hydroxy-4-aminobutyrate <=> 4-Amino-L-allothreonine. (2S,3S)-2-Acetamido-3-hydroxy-4-aminobutyrate + H2O <=> 4-Amino-L-allothreonine + Acetate (R13639, EC 3.5.1.125). Catalysed by N2-acetyl-L-2,4-diaminobutanoate deacetylase: doeB.
* 2-Oxohept-3-enedioate <=> 2,4-Dihydroxyhept-2-enedioate. 2-Oxohept-3-enedioate + H2O <=> 2,4-Dihydroxyhept-2-enedioate (R04132, EC 4.2.1.-). Catalysed by 2-oxo-hept-3-ene-1,7-dioate hydratase: hpaH (C1M53_16500).
* 3-Hydroxypimeloyl-CoA <=> 3-Oxopimeloyl-CoA. 3-Hydroxypimeloyl-CoA + NAD+ <=> 3-Oxopimeloyl-CoA + NADH + H+ (R05305, EC 1.1.1.35). Catalysed by 3-hydroxyacyl-CoA dehydrogenase / enoyl-CoA hydratase / 3-hydroxybutyryl-CoA epimerase: C1M53_06050; 3-hydroxyacyl-CoA dehydrogenase: C1M53_12475.
* Dimethylamine <=> Methylamine. Dimethylamine + H2O + Electron-transferring flavoprotein <=> Methylamine + Formaldehyde + Reduced electron-transferring flavoprotein (R01588, EC 1.5.8.1). Catalysed by dimethylamine/trimethylamine dehydrogenase: C1M53_02585.
* Trimethylamine <=> Dimethylamine. Trimethylamine + H2O + Electron-transferring flavoprotein <=> Dimethylamine + Formaldehyde + Reduced electron-transferring flavoprotein (R02511, EC 1.5.8.2). Catalysed by dimethylamine/trimethylamine dehydrogenase: C1M53_02585.
* Xanthine <=> Urate. Xanthine + NAD+ + H2O <=> Urate + NADH + H+ (R02103, EC 1.17.1.4). Catalysed by xanthine dehydrogenase YagR molybdenum-binding subunit: C1M53_30655; xanthine dehydrogenase YagS FAD-binding subunit: C1M53_30650; xanthine dehydrogenase small subunit: xdhA (C1M53_02905); xanthine dehydrogenase large subunit: xdhB (C1M53_02900); xanthine dehydrogenase YagT iron-sulfur-binding subunit: C1M53_30645.
* 5-Hydroxyisourate <=> 5-Hydroxy-2-oxo-4-ureido-2,5-dihydro-1H-imidazole-5-carboxylate. 5-Hydroxyisourate + H2O <=> 5-Hydroxy-2-oxo-4-ureido-2,5-dihydro-1H-imidazole-5-carboxylate (R06601, EC 3.5.2.17). Catalysed by 5-hydroxyisourate hydrolase: uraH (C1M53_02910).
* (S)-Allantoin <=> Allantoate. (S)-Allantoin + H2O <=> Allantoate (R02425, EC 3.5.2.5). Catalysed by allantoinase: C1M53_02915.
* Urea <=> HCO3- + Ammonia. Urea + 2 H2O <=> HCO3- + 2 Ammonia (R13420, EC 3.5.1.5). Catalysed by urease subunit alpha: ureC (C1M53_03810); urease subunit beta: C1M53_03805; urease subunit gamma: C1M53_03795.
* Ammonia <=> L-Glutamine. ATP + L-Glutamate + Ammonia <=> ADP + Orthophosphate + L-Glutamine (R00253, EC 6.3.1.2). Catalysed by glutamine synthetase: C1M53_02860, C1M53_05300, C1M53_07275, C1M53_10680, C1M53_10755, C1M53_17745, glnT (C1M53_18730), C1M53_19695, C1M53_21430, C1M53_23515, glnA (C1M53_29560).
* (S)-Ureidoglycine <=> (S)-Ureidoglycolate. (S)-Ureidoglycine + H2O <=> (S)-Ureidoglycolate + Ammonia (R05554, EC 3.5.3.26). Catalysed by (S)-ureidoglycine aminohydrolase: C1M53_02920.
* (S)-Allantoin <=> (R)(-)-Allantoin (R03925, EC 5.1.99.3). Catalysed by allantoin racemase: C1M53_21620.
* Acrylic acid <=> Acrylamide. Acrylic acid + Ammonia <=> Acrylamide + H2O (R05551, EC 3.5.1.4). Catalysed by amidase: C1M53_04725, C1M53_09090, C1M53_10950, C1M53_17035, C1M53_18135, C1M53_20250.
* 3'-Phosphoadenylyl sulfate <=> Adenylyl sulfate. 3'-Phosphoadenylyl sulfate + H2O <=> Adenylyl sulfate + Orthophosphate (R00508, EC 3.1.3.7). Catalysed by 3'(2'), 5'-bisphosphate nucleotidase: cysQ (C1M53_01120).
* Sulfite <=> Sulfate. Sulfite + Quinone + H2O <=> Sulfate + Hydroquinone (R11487, EC 1.8.5.6). Catalysed by sulfite dehydrogenase (quinone) subunit SoeA: C1M53_24605; sulfite dehydrogenase (quinone) subunit SoeB: C1M53_24610; sulfite dehydrogenase (quinone) subunit SoeC: C1M53_24615.
* O-Succinyl-L-homoserine + Hydrogen sulfide <=> L-Homocysteine + Succinate (R01288, EC 2.5.1.-). Catalysed by O-succinylhomoserine sulfhydrylase: C1M53_23045.
* 3-Oxoadipate <=> 2-Maleylacetate. 3-Oxoadipate + NAD+ <=> 2-Maleylacetate + NADH + H+ (R02988, EC 1.3.1.32). Catalysed by maleylacetate reductase: C1M53_20890.
* 3-Oxoadipate <=> 2-Maleylacetate. 3-Oxoadipate + NADP+ <=> 2-Maleylacetate + NADPH + H+ (R02989, EC 1.3.1.32). Catalysed by maleylacetate reductase: C1M53_20890.
* 3-Oxoadipate <=> 3-Oxoadipyl-CoA. Succinyl-CoA + 3-Oxoadipate <=> Succinate + 3-Oxoadipyl-CoA (R02990, EC 2.8.3.6). Catalysed by 3-oxoadipate CoA-transferase, alpha subunit: C1M53_19180, C1M53_21100; 3-oxoadipate CoA-transferase, beta subunit: C1M53_19185, C1M53_21105.
* Anthranilate <=> Anthraniloyl-CoA. ATP + Anthranilate + CoA <=> AMP + Diphosphate + Anthraniloyl-CoA (R00982, EC 6.2.1.32). Catalysed by 2-aminobenzoate-CoA ligase: C1M53_03330.
* Anthraniloyl-CoA <=> 2-Amino-5-oxocyclohex-1-enecarbonyl-CoA. Anthraniloyl-CoA + Oxygen + 2 NADH + 2 H+ <=> 2-Amino-5-oxocyclohex-1-enecarbonyl-CoA + H2O + 2 NAD+ (R03998, EC 1.14.13.40). Catalysed by anthraniloyl-CoA monooxygenase: C1M53_03370.
* Anthraniloyl-CoA <=> 2-Amino-5-oxocyclohex-1-enecarbonyl-CoA. Anthraniloyl-CoA + Oxygen + 2 NADPH + 2 H+ <=> 2-Amino-5-oxocyclohex-1-enecarbonyl-CoA + H2O + 2 NADP+ (R03999, EC 1.14.13.40). Catalysed by anthraniloyl-CoA monooxygenase: C1M53_03370.
* Thiosulfate <=> Sulfite. Thiosulfate + Cyanide ion <=> Sulfite + Thiocyanate (R01931, EC 2.8.1.1). Catalysed by thiosulfate/3-mercaptopyruvate sulfurtransferase: C1M53_25875.
* Carbamoyl phosphate <=> Ammonia + CO2. ATP + Ammonia + HCO3- <=> ADP + Carbamoyl phosphate + H2O (R00150, EC 2.7.2.2). Catalysed by carbamate kinase: arcC (C1M53_16195).
* D-Glucose 1-phosphate <=> UDP-glucose. UTP + D-Glucose 1-phosphate <=> Diphosphate + UDP-glucose (R00289, EC 2.7.7.9). Catalysed by UTP--glucose-1-phosphate uridylyltransferase: C1M53_12885, galU (C1M53_17955).
* UDP-glucose <=> UDP-glucuronate. UDP-glucose + H2O + 2 NAD+ <=> UDP-glucuronate + 2 NADH + 2 H+ (R00286, EC 1.1.1.22). Catalysed by UDPglucose 6-dehydrogenase: C1M53_01210, C1M53_17215.
* O-Phospho-L-serine <=> L-Serine. O-Phospho-L-serine + H2O <=> L-Serine + Orthophosphate (R00582, EC 3.1.3.3). Catalysed by phosphoserine phosphatase: serB (C1M53_22925).
